One subsystem of . (ModelSEED/MicrobiomeNotebooks), a genome-scale metabolic model of Blautia sp. KLE 1732: 8 reactions and 6 genes.
The model file names no subsystems; reactions are grouped by the subsystem or pathway that their identifiers have in BiGG, VMH, KEGG or MetaCyc, so a group may be only a fragment of its pathway.

- NADPH + H+ + 3-Ketopimeloyl-ACP-methyl-esters <=> NADP + 3-hydroxypimeloyl-ACP-methyl-esters in the cytosol. 3-oxo-pimeloyl-[acp] methyl ester reductase (EC 1.1.1.100), encoded by BOCJFA_02995 or BOCJFA_02995.
- 3-hydroxypimeloyl-ACP-methyl-esters => H2O + Enoylpimeloyl-ACP-methyl-esters in the cytosol. RXN-11481 (EC 4.2.1.59), encoded by BOCJFA_03010.
- NADPH + H+ + Enoylpimeloyl-ACP-methyl-esters <=> NADP + O-[S-(6-methoxycarbonylhexanoyl)pantetheine-4'-phosphoryl]-L-serine(1-) residue in the cytosol. RXN-11482 (EC 1.3.1.10), encoded by BOCJFA_02985.
- S-Adenosyl-L-methionine + Malonyl-acyl-carrierprotein- <=> S-Adenosyl-homocysteine + Malonyl-acp-methyl-ester in the cytosol. [c0] (EC 2.1.1.197), encoded by BOCJFA_03075.
- Malonyl-acyl-carrierprotein- + Malonyl-acp-methyl-ester <=> CO2 + ACP + 3-Ketoglutaryl-ACP-methyl-ester in the cytosol. 3-oxo-glutaryl-[acp] methyl ester synthase, encoded by BOCJFA_03000.
- NADPH + H+ + 3-Ketoglutaryl-ACP-methyl-ester <=> NADP + 3-Hydroxyglutaryl-ACP-methyl-ester in the cytosol. 3-oxo-glutaryl-[acp] methyl ester reductase (EC 1.1.1.100), encoded by BOCJFA_02995.
- 3-Hydroxyglutaryl-ACP-methyl-ester => H2O + Enoylglutaryl-ACP-methyl-esters in the cytosol. RXN-11477 (EC 4.2.1.59), encoded by BOCJFA_03010.
- 2 S-Adenosyl-L-methionine + L-Cysteine + Dethiobiotin => L-Alanine + 2 L-Methionine + BIOT + 2 5'-Deoxyadenosine in the cytosol. biotin synthase (EC 2.8.1.6), encoded by BOCJFA_05015.

Genes: BOCJFA_02995, BOCJFA_03000, BOCJFA_03010, BOCJFA_03075, BOCJFA_02985, BOCJFA_05015

Subsystem: biotin biosynthesis I